# Pentose phosphate pathway - Helicobacter pylori oki828
KEGG pathway hpyh00030
Organism: Helicobacter pylori oki828 (Prokaryotes > Bacteria > Campylobacterota > Helicobacter)
Derived from the reference map by orthology, which does not show that the pathway is active here.
Class: Metabolism > Carbohydrate metabolism

## Pentose phosphate pathway, non-oxidative phase, fructose-6P => ribose-5P (module M00007, complete in this genome)
Step 1: D-Fructose 6-phosphate + D-Glyceraldehyde 3-phosphate <=> D-Erythrose 4-phosphate + D-Xylulose 5-phosphate (R01067, EC 2.2.1.1). Catalysed by transketolase: HPOKI828_01890.
Step 2: D-Erythrose 4-phosphate + D-Fructose 6-phosphate <=> Sedoheptulose 7-phosphate + D-Glyceraldehyde 3-phosphate. Sedoheptulose 7-phosphate + D-Glyceraldehyde 3-phosphate <=> D-Erythrose 4-phosphate + D-Fructose 6-phosphate (R08575, EC 2.2.1.2). Catalysed by transaldolase: HPOKI828_07490.
Step 3: Sedoheptulose 7-phosphate + D-Glyceraldehyde 3-phosphate <=> D-Ribose 5-phosphate + D-Xylulose 5-phosphate (R01641, EC 2.2.1.1). Catalysed by transketolase: HPOKI828_01890.
Step 4: D-Xylulose 5-phosphate <=> D-Ribulose 5-phosphate. D-Ribulose 5-phosphate <=> D-Xylulose 5-phosphate (R01529, EC 5.1.3.1). Catalysed by ribulose-phosphate 3-epimerase: HPOKI828_07770.
Step 5: D-Ribulose 5-phosphate <=> D-Ribose 5-phosphate. D-Ribose 5-phosphate <=> D-Ribulose 5-phosphate (R01056, EC 5.3.1.6). Catalysed by ribose 5-phosphate isomerase B: HPOKI828_02925.

## Entner-Doudoroff pathway, glucose-6P => glyceraldehyde-3P + pyruvate (module M00008, complete in this genome)
Step 1: beta-D-Glucose 6-phosphate => D-Glucono-1,5-lactone 6-phosphate. beta-D-Glucose 6-phosphate + NADP+ <=> D-Glucono-1,5-lactone 6-phosphate + NADPH + H+ (R02736, EC 1.1.1.363, 1.1.1.49). Catalysed by glucose-6-phosphate 1-dehydrogenase: HPOKI828_05475.
Step 2: D-Glucono-1,5-lactone 6-phosphate => 6-Phospho-D-gluconate. D-Glucono-1,5-lactone 6-phosphate + H2O <=> 6-Phospho-D-gluconate (R02035, EC 3.1.1.31). Catalysed by 6-phosphogluconolactonase: HPOKI828_05480.
Step 3: 6-Phospho-D-gluconate => 2-Dehydro-3-deoxy-6-phospho-D-gluconate. 6-Phospho-D-gluconate <=> 2-Dehydro-3-deoxy-6-phospho-D-gluconate + H2O (R02036, EC 4.2.1.12). Catalysed by phosphogluconate dehydratase: HPOKI828_05470.
Step 4: 2-Dehydro-3-deoxy-6-phospho-D-gluconate <=> D-Glyceraldehyde 3-phosphate + Pyruvate (R05605, EC 4.1.2.14). Catalysed by 2-dehydro-3-deoxyphosphogluconate aldolase / (4S)-4-hydroxy-2-oxoglutarate aldolase: HPOKI828_05465.

## Pentose phosphate pathway (Pentose phosphate cycle) (module M00004, partly present)
Step 1: beta-D-Glucose 6-phosphate => D-Glucono-1,5-lactone 6-phosphate. Reaction R02736 (HPOKI828_05475), as in step 1 of module M00008. Alternatively: beta-D-Glucose 6-phosphate + NAD+ <=> D-Glucono-1,5-lactone 6-phosphate + NADH + H+ (R10907, EC 1.1.1.363). Catalysed by glucose-6-phosphate 1-dehydrogenase: HPOKI828_05475.
Step 2: D-Glucono-1,5-lactone 6-phosphate => 6-Phospho-D-gluconate. Reaction R02035 (HPOKI828_05480), as in step 2 of module M00008.
Step 3: 6-Phospho-D-gluconate => D-Ribulose 5-phosphate. Reaction R01528 or R10221. No gene is listed for this step.
Step 4: D-Ribulose 5-phosphate <=> D-Xylulose 5-phosphate. Reaction R01529 (HPOKI828_07770), as in step 4 of module M00007.
Step 5: From the product of step 3: D-Ribulose 5-phosphate <=> D-Ribose 5-phosphate. Reaction R01056 (HPOKI828_02925), as in step 5 of module M00007.
Step 6: D-Ribose 5-phosphate + D-Xylulose 5-phosphate <=> Sedoheptulose 7-phosphate + D-Glyceraldehyde 3-phosphate. Reaction R01641 (HPOKI828_01890), as in step 3 of module M00007.
Step 7: Sedoheptulose 7-phosphate + D-Glyceraldehyde 3-phosphate <=> D-Erythrose 4-phosphate + D-Fructose 6-phosphate. Reaction R08575 (HPOKI828_07490), as in step 2 of module M00007.
Step 8: D-Erythrose 4-phosphate + D-Xylulose 5-phosphate <=> D-Fructose 6-phosphate + D-Glyceraldehyde 3-phosphate. Reaction R01067 (HPOKI828_01890), as in step 1 of module M00007.
Step 9: D-Fructose 6-phosphate <=> alpha-D-Glucose 6-phosphate. alpha-D-Glucose 6-phosphate <=> D-Fructose 6-phosphate (R13199, EC 5.3.1.9). Catalysed by glucose-6-phosphate isomerase: HPOKI828_05810.
Step 10: alpha-D-Glucose 6-phosphate <=> beta-D-Glucose 6-phosphate (R02739, EC 5.3.1.9). Catalysed by glucose-6-phosphate isomerase: HPOKI828_05810.

## Further reactions
D-Fructose 1,6-bisphosphate <=> D-Glyceraldehyde 3-phosphate. D-Fructose 1,6-bisphosphate <=> Glycerone phosphate + D-Glyceraldehyde 3-phosphate (R01068, EC 4.1.2.13). Catalysed by fructose-bisphosphate aldolase, class II: HPOKI828_00950.
D-Ribose 5-phosphate <=> 5-Phospho-alpha-D-ribose 1-diphosphate. ATP + D-Ribose 5-phosphate <=> AMP + 5-Phospho-alpha-D-ribose 1-diphosphate (R01049, EC 2.7.6.1). Catalysed by ribose-phosphate pyrophosphokinase: HPOKI828_03750.
D-Fructose 1,6-bisphosphate => D-Fructose 6-phosphate. D-Fructose 1,6-bisphosphate + H2O <=> D-Fructose 6-phosphate + Orthophosphate (R00762, EC 3.1.3.11). Catalysed by fructose-1,6-bisphosphatase I: HPOKI828_07775.
alpha-D-Glucose 6-phosphate <=> beta-D-Fructose 6-phosphate (R02740, EC 5.3.1.9). Catalysed by glucose-6-phosphate isomerase: HPOKI828_05810.
alpha-D-Ribose 1-phosphate <=> D-Ribose 5-phosphate (R01057, EC 5.4.2.2, 5.4.2.7). Catalysed by phosphopentomutase: HPOKI828_05895; phosphomannomutase / phosphoglucomutase: HPOKI828_06450.
2-Deoxy-D-ribose 1-phosphate <=> 2-Deoxy-D-ribose 5-phosphate (R02749, EC 5.4.2.7). Catalysed by phosphopentomutase: HPOKI828_05895.

## Modules complete in this genome
PRPP biosynthesis, ribose-5P => PRPP (M00005)
Pentose phosphate pathway, non-oxidative phase, fructose-6P => ribose-5P (M00007)
Entner-Doudoroff pathway, glucose-6P => glyceraldehyde-3P + pyruvate (M00008)
